One subsystem of Lactobacillus plantarum strain Zhang-LL (Tjmoutinho/Lactobacillus), a genome-scale metabolic model of Lactiplantibacillus plantarum: 10 reactions and 8 genes.
The model file names no subsystems; reactions are grouped by the subsystem or pathway that their identifiers have in BiGG, VMH, KEGG or MetaCyc, so a group may be only a fragment of its pathway.

- Dihydroneopterin <=> Glycolaldehyde + 6-hydroxymethyl dihydropterin in the cytosol. 2-amino-4-hydroxy-6-(D-erythro-1,2,3-trihydroxypropyl)-7,8-dihydropteridine glycolaldehyde-lyase (EC 4.1.2.25), encoded by 1590_._185_._peg_._2667.
- ATP + 6-hydroxymethyl dihydropterin <=> AMP + H+ + 2-Amino-4-hydroxy-6-hydroxymethyl-7-8-dihydropteridinediphosphate in the cytosol. ATP:2-amino-4-hydroxy-6-hydroxymethyl-7,8-dihydropteridine 6'-pyrophosphotransferase (EC 2.7.6.3), encoded by 1590_._185_._peg_._2666.
- ABEE + 2-Amino-4-hydroxy-6-hydroxymethyl-7-8-dihydropteridinediphosphate => PPi + H+ + Dihydropteroate in the cytosol. 2-amino-4-hydroxy-6-hydroxymethyl-7,8-dihydropteridine-diphosphate:4-aminobenzoate 2-amino-4-hydroxydihydropteridine-6-methenyltransferase (EC 2.5.1.15), encoded by 1590_._185_._peg_._2662 or 1590_._185_._peg_._1627.
- ABEE + 6-hydroxymethyl dihydropterin <=> H2O + Dihydropteroate in the cytosol. 2-amino-4-hydroxy-6-hydroxymethyl-7,8-dihydropteridine:4-aminobenzoate 2-amino-4-hydroxydihydropteridine-6-methenyltransferase (EC 2.5.1.15), encoded by 1590_._185_._peg_._2662 or 1590_._185_._peg_._1627.
- ATP + L-Glutamate + Dihydropteroate => ADP + Phosphate + H+ + Dihydrofolate in the cytosol. 7,8-dihydropteroate:L-glutamate ligase (ADP-forming) (EC 6.3.2.12, 6.3.2.17), encoded by (1590_._185_._peg_._1873 or 1590_._185_._peg_._2664) and (1590_._185_._peg_._1873 or 1590_._185_._peg_._2664).
- H2O + GTP => Formamidopyrimidine nucleoside triphosphate in the cytosol. GTP 8,9-hydrolase (EC 3.5.4.16), encoded by 1590_._185_._peg_._2665 or 1590_._185_._peg_._2691.
- H2O + Formamidopyrimidine nucleoside triphosphate <=> Formate + H+ + 2,5-Diaminopyrimidine nucleoside triphosphate in the cytosol. formamidopyrimidine nucleoside triphosphate amidohydrolase (EC 3.5.4.16), encoded by 1590_._185_._peg_._2665 or 1590_._185_._peg_._2691.
- 2,5-Diaminopyrimidine nucleoside triphosphate <=> 2,5-Diamino-6-(5'-triphosphoryl-3',4'-trihydroxy-2'-oxopentyl)- amino-4-oxopyrimidine in the cytosol. 2,5-Diaminopyrimidine nucleoside triphosphate mutase (EC 3.5.4.16), encoded by 1590_._185_._peg_._2665 or 1590_._185_._peg_._2691.
- 2,5-Diamino-6-(5'-triphosphoryl-3',4'-trihydroxy-2'-oxopentyl)- amino-4-oxopyrimidine => H2O + 7,8-Dihydroneopterin 3'-triphosphate in the cytosol. 2-Amino-4-hydroxy-6-(erythro-1,2,3-trihydroxypropyl) dihydropteridine triphosphate hydrolase (EC 3.5.4.16), encoded by 1590_._185_._peg_._2665 or 1590_._185_._peg_._2691.
- ATP + L-Glutamate + Tetrahydrofolate => ADP + Phosphate + H+ + THF-L-glutamate in the cytosol. Tetrahydrofolate:L-glutamate gamma-ligase (ADP-forming) (EC 6.3.2.17), encoded by (1590_._185_._peg_._1873 or 1590_._185_._peg_._2664) and (1590_._185_._peg_._1873 or 1590_._185_._peg_._2664).

Genes: 1590_._185_._peg_._2662, 1590_._185_._peg_._1627, 1590_._185_._peg_._2667, 1590_._185_._peg_._2665, 1590_._185_._peg_._2691, 1590_._185_._peg_._2666, 1590_._185_._peg_._1873, 1590_._185_._peg_._2664

Subsystem: Folate biosynthesis